# Phosphatidylethanolamine Biosynthesis PE(18:4(6Z,9Z,12Z,15Z)/20:2(11Z,14Z)) (SMP0015388, PW016260)

Organism: Homo sapiens
Category: Metabolite Pathway / Metabolic

## Summary
Phosphatidylethanolamines (PE) are a class of phospholipids that incorporate a phosphoric acid headgroup into a diacylglycerol backbone. They are the second most abundant phospholipid in eukaryotic cell membranes, and contrary to phosphatidylcholine, it is concentrated with phosphatidylserine in the cell membrane's inner leaflet. In Homo sapiens, there exist two phosphatidylethanolamine biosynthesis pathways. In the visualization, all enzymes that are dark green in colour are membrane-localized. The first pathway synthesizes phosphatidylethanolamine from ethanolamine via the Kennedy pathway. First, the cytosol-localized enzyme choline/ethanolamine kinase catalyzes the conversion of choline into phosphocholine. Second, choline-phosphate cytidylyltransferase, localized to the endoplasmic reticulum membrane, catalyzes the conversion of phosphocholine to CDP-choline. Last, choline/ethanolaminephosphotransferase catalyzes phosphatidylcholine biosynthesis from CDP-choline. It requires either magnesium or manganese ions as cofactors. Phosphatidylethanolamine is also synthesized from phosphatidylserine at the mitochondrial inner membrane by phosphatidylserine decarboxylase. Phosphatidylserine, itself, is synthesized using a base-exchange reaction with phosphatidylcholine. This reaction is catalyzed by phosphatidylserine synthase which is located in the endoplasmic reticulum membrane.

## Reactions
1. Ethanolamine + Adenosine triphosphate => Adenosine diphosphate + Hydrogen Ion + O-Phosphoethanolamine; catalysed by Choline kinase alpha (CHKA); EC 2.7.1.82
2. Cytidine triphosphate + O-Phosphoethanolamine => CDP-Ethanolamine + Pyrophosphate; catalysed by Ethanolamine-phosphate cytidylyltransferase (PCYT2); EC 2.7.7.14
3. CDP-Ethanolamine + DG(18:4(6Z,9Z,12Z,15Z)/20:2(11Z,14Z)/0:0) => Cytidine monophosphate + PE(18:4(6Z,9Z,12Z,15Z)/20:2(11Z,14Z)); catalysed by Choline/ethanolaminephosphotransferase 1 (CEPT1)
4. L-Serine + PC(18:4(6Z,9Z,12Z,15Z)/20:2(11Z,14Z)) => PS(18:4(6Z,9Z,12Z,15Z)/20:2(11Z,14Z)) + Choline; catalysed by Phosphatidylserine synthase 1 (PTDSS1); EC 2.7.8.-
5. PS(18:4(6Z,9Z,12Z,15Z)/20:2(11Z,14Z)) => PE(18:4(6Z,9Z,12Z,15Z)/20:2(11Z,14Z)) + Carbon dioxide; catalysed by Phosphatidylserine decarboxylase proenzyme (PISD)

## Linked pathways
Phosphatidylcholine Biosynthesis via PC(18:4(6Z,9Z,12Z,15Z)/20:2(11Z,14Z))

## Proteins
Phosphatidylserine synthase 1 (PTDSS1, P48651); Phosphatidylserine decarboxylase proenzyme (PISD, Q9UG56); Ethanolamine-phosphate cytidylyltransferase (PCYT2, Q99447); Choline/ethanolaminephosphotransferase 1 (CEPT1, Q9Y6K0); Choline kinase alpha (CHKA, P35790)

## Metabolites
Adenosine diphosphate; Adenosine triphosphate; CDP-Ethanolamine; Carbon dioxide; Choline; Cytidine monophosphate; Cytidine triphosphate; DG(18:4(6Z,9Z,12Z,15Z)/20:2(11Z,14Z)/0:0); Ethanolamine; Hydrogen Ion; L-Serine; O-Phosphoethanolamine; PC(18:4(6Z,9Z,12Z,15Z)/20:2(11Z,14Z)); PE(18:4(6Z,9Z,12Z,15Z)/20:2(11Z,14Z)); PS(18:4(6Z,9Z,12Z,15Z)/20:2(11Z,14Z)); Pyrophosphate

## References
PMID 22791820, PMID 10893425, PMID 19915674, PMID 1618328, PMID 16554811, PMID 15489334, PMID 9083101, PMID 14702039